AGORA2 Escherichia coli PA34: genome-scale metabolic model of Escherichia coli PA34 (version 2.01)
AGORA2 reconstructs the metabolism of human-associated microbes: drafts from KBase/ModelSEED refined with the DEMETER pipeline (Heinken et al. 2023, PMID 36658342).

The model has 3144 reactions, 2579 metabolites and 899 genes. Metabolites by compartment: cytosol 1483, extracellular space 548, periplasm 548.

Subsystems (reactions, genes):
- Transport, periplasmatic: 1129, 0
- Exchange/demand reaction: 570, 105
- Glycerophospholipid metabolism: 190, 31
- Drug metabolism: 184, 5
- Fatty acid synthesis: 126, 10
- Nucleotide interconversion: 77, 47
- Arginine and proline metabolism: 36, 36
- Cell wall biosynthesis: 36, 22
- Reactions with no subsystem: 36, 14
- Glycolysis/gluconeogenesis: 33, 42
- Lipopolysaccharide biosynthesis: 30, 22
- Valine, leucine, and isoleucine metabolism: 29, 28
- Ubiquinone and other terpenoid-quinone biosynthesis: 27, 17
- Phenylalanine metabolism: 25, 24
- Pentose phosphate pathway: 25, 19
- Pyruvate metabolism: 24, 34
- Folate metabolism: 24, 19
- Citric acid cycle: 23, 31
- Pyrimidine synthesis: 23, 17
- Methionine and cysteine metabolism: 20, 22
- Vitamin B12 metabolism: 20, 13
- Starch and sucrose metabolism: 20, 14
- Glycine, serine, alanine, and threonine metabolism: 20, 23
- Fructose and mannose metabolism: 19, 22
- Peptide metabolism: 18, 9
- NAD metabolism: 18, 16
- Biotin metabolism: 17, 9
- Terpenoid backbone biosynthesis: 16, 9
- Lysine metabolism: 15, 11
- Vitamin B6 metabolism: 14, 15
- Purine catabolism: 14, 15
- Pentose and glucuronate interconversions: 14, 14
- Thiamine metabolism: 14, 14
- Vitamin B2 metabolism: 14, 13
- Aminosugar metabolism: 13, 13
- Purine synthesis: 13, 11
- Histidine metabolism: 13, 10
- Glyoxylate and dicarboxylate metabolism: 13, 20
- CoA synthesis: 12, 11
- Pyrimidine catabolism: 12, 7
- Propanoate metabolism: 11, 12
- Tryptophan metabolism: 11, 12
- Glutamate metabolism: 10, 16
- Fatty acid oxidation: 10, 10
- Alanine and aspartate metabolism: 10, 12
- Heme synthesis: 9, 8
- Butanoate metabolism: 8, 7
- Glutathione metabolism: 8, 14
- Galactose metabolism: 8, 9
- Urea cycle: 7, 10
- Sulfur metabolism: 7, 9
- Ascorbate and aldarate metabolism: 6, 4
- Nitrogen metabolism: 6, 3
- Tyrosine metabolism: 5, 6
- Unassigned: 5, 3
- Nucleotide salvage pathway: 4, 4
- Others: 4, 4
- Cholesterol metabolism: 4, 3
- Bile acid metabolism: 3, 0
- Tetrahydrobiopterin metabolism: 3, 2
- Plant polysaccharide degradation: 3, 1
- Inositol phosphate metabolism: 3, 1
- ROS detoxification: 3, 8
- Aminobenzoate degradation: 2, 2
- Beta-alanine metabolism: 2, 2
- Biosynthesis of siderophore group nonribosomal peptides: 2, 2
- Nucleotide sugar metabolism: 2, 2
- tRNA Charging: 2, 2
- Carbon fixation pathways in prokaryotes: 1, 2
- Benzoate degradation: 1, 0
- Transport, extracellular: 1, 0
- Heparan sulfate degradation: 1, 2
- Miscellaneous: 1, 2
- Squalene and cholesterol synthesis: 1, 1
- Oxidative phosphorylation: 1, 1
- Lipoate metabolism: 1, 1
- Selenoamino acid metabolism: 1, 1
- Naphthalene degradation: 1, 1